# Tryptophan metabolism - Streptococcus pyogenes MGAS10750 (serotype M4)
KEGG pathway spi00380
Organism: Streptococcus pyogenes MGAS10750 (serotype M4) (Prokaryotes > Bacteria > Bacilli > Streptococcus)
Genes are placed on KEGG's reference pathway by orthology. The organism may not use every step.
Class: Metabolism > Amino acid metabolism

## Reactions
* (Indol-3-yl)acetamide => Indole-3-acetate. (Indol-3-yl)acetamide + H2O <=> Indole-3-acetate + Ammonia (R03096, EC 3.5.1.4). Catalysed by amidase: amiC (MGAS10750_Spy0797), MGAS10750_Spy1788.
* 2-Oxoadipate => Glutaryl-CoA. 2-Oxoadipate + CoA + NAD+ <=> Glutaryl-CoA + CO2 + NADH + H+ (R01933, EC 1.2.1.-). Catalysed by dihydrolipoyl dehydrogenase: acoL (MGAS10750_Spy0907).
* Acetoacetyl-CoA => Acetyl-CoA. 2 Acetyl-CoA <=> CoA + Acetoacetyl-CoA (R00238, EC 2.3.1.9). Catalysed by acetyl-CoA C-acetyltransferase: MGAS10750_Spy0452, atoB (MGAS10750_Spy1453), MGAS10750_Spy0124.
